One subsystem of AGORA2 Streptococcus mutans SF1, a genome-scale metabolic model of Streptococcus mutans SF1, version 2.01: 7 reactions and 14 genes.

reaction | equation | compartment | EC | gene rule | PMID
(2E,6E)-farnesyl-diphosphate diphosphate-lyase(alpha-farnesene-forming) | Farnesyl diphosphate ⇌ alpha-Farnesene + Diphosphate | cytosol | - | WP_002294229.1 or SMU80_RS08775 | -
Hydroxymethylglutaryl CoA reductase (ir) | 2 H+ + Hydroxymethylglutaryl-CoA + 2 NADH → CoA + (R)-mevalonate + 2 NAD+ | cytosol | 1.1.1.88 | SMU80_RS02490 | -
Mevalonate Kinase (ATP) Cytosol | ATP + (R)-mevalonate → (R)-5-phosphonatomevalonate(3-) + ADP + H+ | cytosol | - | (WP_002265109.1 or SMU80_RS08405) or (WP_002268412.1 or SMU80_RS09125) | -
Phosphomevalonate Kinase, Cytosol | (R)-5-phosphonatomevalonate(3-) + ATP → (R)-5-Diphosphomevalonate + ADP | cytosol | - | WP_002293499.1 or SMU80_RS02470 | -
Diphosphomevalonate Decarboxylase, Cytosol | (R)-5-Diphosphomevalonate + ATP → ADP + CO2 + Isopentenyl diphosphate + phosphate | cytosol | - | SMU80_RS02465 or WP_050541988.1 | -
Isopentenyl-Diphosphate D-Isomerase | Isopentenyl diphosphate ⇌ Dimethylallyl diphosphate | cytosol | 5.3.3.2 | SMU80_RS02475 | -
Hydroxymethylglutaryl CoA synthase | CoA + H+ + Hydroxymethylglutaryl-CoA ⇌ Acetoacetyl-CoA + Acetyl-CoA + H2O | cytosol | 2.3.3.10 | SMU80_RS02495 or WP_002282672.1 | -

Subsystem: Squalene and cholesterol synthesis